AGORA2 Salmonella enterica subsp enterica serovar Agona str 58 E 08: Propanoate metabolism
Organism: Salmonella enterica subsp enterica serovar Agona str 58 E 08
16 reactions and 35 genes.

1. S Propane 1 2 diol dehydratase, EC 4.2.1.28
   (S)-propane-1,2-diol => H2O + Propanal  (cytosol)
   Genes: (WP_001256899.1 or SA58_RS23295) or (SA58_RS23285 or WP_001090597.1) or (WP_000405048.1 or SA58_RS23290)
   MetaNetX MNXR7633

2. 2-Hydroxybutyrate:NAD+ Oxidoreductase, EC 1.1.1.27
   2-Hydroxybutyrate + NAD+ <=> 2-Oxobutanoate + H+ + NADH  (cytosol)
   Genes: SA58_RS14280
   Rhea 36374; KEGG R01000; MetaNetX MNXR94796

3. 2-Oxobutanoate formate lyase, EC 2.3.1.54
   2-Oxobutanoate + CoA => Formate + Propanoyl-CoA  (cytosol)
   Genes: (SA58_RS20870 or SA58_RS13580 or SA58_RS15445) or SA58_RS15445
   MetaNetX MNXR3938

4. 2-Methylcitrate Synthase, EC 2.3.3.5
   H2O + Oxaloacetate + Propanoyl-CoA => 2-methylcitrate(3-) + CoA + H+  (cytosol)
   Genes: (SA58_RS10215 or WP_000132749.1) or SA58_RS24030
   Rhea 23783; KEGG R00931; MetaNetX MNXR101417

5. 2-methylcitrate dehydratase, EC 4.2.1.79
   2-methylcitrate(3-) => (Z)-but-2-ene-1,2,3-tricarboxylate + H2O  (cytosol)
   Genes: WP_000107078.1 or SA58_RS10220
   MetaNetX MNXR33677

6. 2-methylisocitrate dehydratase, EC 4.2.1.99
   (Z)-but-2-ene-1,2,3-tricarboxylate + H2O => (2S,3R)-3-hydroxybutane-1,2,3-tricarboxylate  (cytosol)

7. methylisocitrate lyase, EC 4.1.3.30
   (2S,3R)-3-hydroxybutane-1,2,3-tricarboxylate <=> Pyruvate + Succinate  (cytosol)
   Genes: SA58_RS10210
   MetaNetX MNXR3442

8. Malonyl CoA pyruvate carboxytransferase
   Malonyl-CoA + Pyruvate <=> Acetyl-CoA + Oxaloacetate  (cytosol)
   Genes: SA58_RS12540
   MetaNetX MNXR14578

9. S 2 Methyl 3 oxopropanoyl CoA pyruvate carboxyltransferase
   (S)-methylmalonyl-CoA(5-) + Pyruvate <=> Oxaloacetate + Propanoyl-CoA  (cytosol)
   Genes: SA58_RS12540
   MetaNetX MNXR84576

10. Phosphate acetyltransferase, EC 2.3.1.8
   phosphate + Propanoyl-CoA => CoA + Propanoyl phosphate  (cytosol)
   Genes: SA58_RS09175 or WP_000086692.1
   MetaNetX MNXR4501

11. Propionate kinase, EC 2.7.2.1
   ADP + Propanoyl phosphate <=> ATP + Propionate  (cytosol)
   Genes: (WP_000095689.1 or SA58_RS15450 or SA58_RS09170) or (WP_001001854.1 or WP_000120647.1 or SA58_RS15450) or SA58_RS23210 or (WP_001001854.1 or SA58_RS15450 or WP_000120647.1)
   MetaNetX MNXR4375

12. Acetate Coenzyme A Ligase (ADP-Forming), EC 6.2.1.13
   ATP + CoA + Propionate => ADP + phosphate + Propanoyl-CoA  (cytosol)
   Genes: (WP_000010212.1 or SA58_RS10225) and (WP_000083877.1 or SA58_RS25610)
   MetaNetX MNXR95221

13. Acetyl Coenzyme A Synthase (Propionate), EC 6.2.1.17
   ATP + CoA + Propionate => AMP + Propanoyl-CoA + Diphosphate  (cytosol)
   Genes: WP_000010212.1 or SA58_RS10225
   MetaNetX MNXR95222

14. 3-Hydroxypropionate Dehydrogenase, EC 1.1.1.59
   3-hydroxypropionate + NAD+ <=> H+ + 3-oxopropanoate + NADH  (cytosol)
   Genes: SA58_RS20775
   MetaNetX MNXR161

15. 3-Oxopropanoate:NADP+ oxidoreductase (decarboxylating, CoA-acetylating)
   CoA + 3-oxopropanoate + NADP+ <=> H+ + Malonyl-CoA + NADPH  (cytosol)
   Genes: SA58_RS15025 or WP_001289141.1 or WP_000799940.1
   MetaNetX MNXR8994

16. Acetoacetyl Coenzyme A:Acetate Coa-Transferase, EC 6.2.1.16
   Acetoacetate + ATP + CoA => Acetoacetyl-CoA + AMP + Diphosphate  (cytosol)
   Genes: unknown gene and (WP_001532413.1 or SA58_RS17165)
   Rhea 16120; KEGG R01357; MetaNetX MNXR95136

Genes: WP_001256899.1, SA58_RS23295, SA58_RS23285, WP_001090597.1, WP_000405048.1, SA58_RS23290, SA58_RS14280, SA58_RS20775, WP_001532413.1, SA58_RS17165, WP_000010212.1, SA58_RS10225, WP_000083877.1, SA58_RS25610, SA58_RS12540, WP_000107078.1, SA58_RS10220, SA58_RS10210, SA58_RS10215, WP_000132749.1, SA58_RS24030, SA58_RS15025, WP_001289141.1, WP_000799940.1, SA58_RS20870, SA58_RS13580, SA58_RS15445, WP_000095689.1, SA58_RS15450, SA58_RS09170, WP_001001854.1, WP_000120647.1, SA58_RS23210, SA58_RS09175, WP_000086692.1